Glycolysis / Gluconeogenesis in an organism or community that the file does not name
Subsystem of C_bolteae (behzadk/ParaGEM), a genome-scale metabolic model of an organism or community that the file does not name. It holds 21 reactions and 48 genes.
The model file names no subsystems; reactions are grouped by the subsystem or pathway that their identifiers have in BiGG, VMH, KEGG or MetaCyc, so a group may be only a fragment of its pathway.

reaction | equation | compartment | EC | gene rule | PMID
ALCD2y: Alcohol dehydrogenase (ethanol, NADP) | Ethanol + NADP+ ⇌ Acetaldehyde + H+ + NADPH | cytosol | 1.1.1.1, 1.1.1.184, 1.1.1.2 | EDP16669_1 | -
ENO: Enolase | D-Glycerate 2-phosphate ⇌ H2O + Phosphoenolpyruvate | cytosol | 4.2.1.11 | EDP12667_1 or EDP16360_1 | -
PYK: Pyruvate kinase | ADP + H+ + Phosphoenolpyruvate → ATP + Pyruvate | cytosol | 2.7.1.40 | EDP12744_1 | -
LDH_L: L-lactate dehydrogenase | L-Lactate + NAD+ ⇌ H+ + NADH + Pyruvate | cytosol | 1.1.1.27 | EDP16841_1 | -
GCCc: Glycine-cleavage complex | NAD+ + Dihydrolipolprotein → H+ + NADH + Lipoylprotein | cytosol | 1.8.1.4 | EDP12683_1 or EDP14756_1 or EDP15047_1 or (EDP12454_1 and EDP14753_1 and EDP14754_1 and EDP19508_1) or (EDP12454_1 and EDP14754_1 and EDP18182_1 and EDP19508_1) | -
PGM: Phosphoglycerate mutase | D-Glycerate 2-phosphate ⇌ 3-Phospho-D-glycerate | cytosol | 5.4.2.12 | EDP14674_1 or EDP14791_1 or EDP16719_1 or EDP18441_1 or EDP18659_1 | -
PGK: Phosphoglycerate kinase | 3-Phospho-D-glycerate + ATP ⇌ 3-Phospho-D-glyceroyl phosphate + ADP | cytosol | 2.7.2.3 | EDP13255_1 or EDP14672_1 | -
GAPD: Glyceraldehyde-3-phosphate dehydrogenase | Glyceraldehyde 3-phosphate + NAD+ + Phosphate ⇌ 3-Phospho-D-glyceroyl phosphate + H+ + NADH | cytosol | 1.2.1.59 | EDP14671_1 | -
FBA: Fructose-bisphosphate aldolase | D-Fructose 1,6-bisphosphate ⇌ Dihydroxyacetone phosphate + Glyceraldehyde 3-phosphate | cytosol | 4.1.2.13 | EDP13348_1 or EDP15272_1 or EDP15279_1 or EDP17049_1 or EDP17157_1 or EDP19014_1 | -
TPI: Triose-phosphate isomerase | Dihydroxyacetone phosphate ⇌ Glyceraldehyde 3-phosphate | cytosol | 5.3.1.1 | EDP13255_1 or EDP13346_1 or EDP14673_1 | -
FBP: Fructose-bisphosphatase | D-Fructose 1,6-bisphosphate + H2O → D-Fructose 6-phosphate + Phosphate | cytosol | 3.1.3.11 | EDP16836_1 | -
PFK: Phosphofructokinase | ATP + D-Fructose 6-phosphate → ADP + D-Fructose 1,6-bisphosphate + H+ | cytosol | 2.7.1.11 | EDP13347_1 or EDP15111_1 or EDP16484_1 or EDP17814_1 | -
PGI: Glucose-6-phosphate isomerase | D-Glucose 6-phosphate ⇌ D-Fructose 6-phosphate | cytosol | 5.3.1.9 | EDP18850_1 | -
G6PP: Glucose-6-phosphate phosphatase | D-Glucose 6-phosphate + H2O → D-Glucose + Phosphate | cytosol | 3.1.3.9 | EDP16389_1 | -
HEX1: Hexokinase (D-glucose:ATP) | ATP + D-Glucose → ADP + D-Glucose 6-phosphate + H+ | cytosol | 2.7.1.2 | EDP13195_1 or EDP17076_1 | -
GLBRAN2: 1,4-alpha-glucan branching enzyme (glycogen -> bglycogen) | Glycogen → Branching glycogen | cytosol | 2.4.1.18 | EDP18043_1 or EDP18876_1 | -
GLCP2: Glycogen phosphorylase | Branching glycogen + Phosphate → D-Glucose 1-phosphate | cytosol | 2.4.1.1 | EDP13449_1 or EDP17342_1 | -
GLGC: Glucose-1-phosphate adenylyltransferase | ATP + D-Glucose 1-phosphate + H+ → ADPglucose + Diphosphate | cytosol | 2.7.7.27 | EDP13629_1 or EDP18815_1 or EDP18816_1 | -
GLCS1: Glycogen synthase (ADPGlc) | ADPglucose → ADP + Glycogen + H+ | cytosol | 2.4.1.21 | EDP16394_1 or EDP16579_1 | -
GLCP: Glycogen phosphorylase | Glycogen + Phosphate → D-Glucose 1-phosphate | cytosol | - | EDP13449_1 or EDP17342_1 or EDP18043_1 | -
GLDBRAN2: Glycogen debranching enzyme (bglycogen -> glycogen) | Branching glycogen → Glycogen | cytosol | 2.4.1.18 | EDP18037_1 | -